One subsystem of Mus musculus (BaloniLab/iMiceBrain), a genome-scale metabolic model of Mus musculus: 25 reactions and 40 genes.

- 2-Oxoglutarate [mitochondrion] + 2-Oxoadipate [cytoplasm] <-> 2-Oxoglutarate [cytoplasm] + 2-Oxoadipate [mitochondrion]. 2-oxoadipate shuttle (cytosol/mitochondria), encoded by Slc25a21.
- 2-Oxoglutarate + L-Kynurenine <-> H2O + L-Glutamate + Kynurenic Acid in the cytoplasm. Kynurenine-Oxoglutarate Transaminase, encoded by Kyat1.
- 2 Acetyl Coenzyme A -> CoA + Acetoacetyl Coenzyme A in the mitochondrion. Acetyl CoA C acetyltransferase  mitochondrial (EC 2.3.1.9), encoded by (Hadha and Hadhb) or Acat1.
- H+ + NADH + Acetoacetyl Coenzyme A <-> NAD+ + (S)-3-Hydroxybutanoyl Coenzyme A in the mitochondrion. 3-Hydroxybutanoyl-CoA:NAD+ oxidoreductase, mitochondria (EC 1.1.1.35), encoded by Hsd17b10 or Hadh or (Hadha and Hadhb).
- (S)-3-Hydroxybutanoyl Coenzyme A <-> H2O + Crotonoyl Coenzyme A in the mitochondrion. 3-Hydroxybutanoyl-CoA hydro-lyase, mitochondria (EC 4.2.1.150, 4.2.1.17, 4.2.1.55), encoded by Auh or (Hadha and Hadhb) or Echs1.
- H2O + NAD+ + Indol-3-Ylacetaldehyde -> 2 H+ + NADH + Indole-3-Acetate in the mitochondrion. Aldehyde dehydrogenase  indole 3 acetaldehyde  NAD   mitochondrial (EC 1.2.1.3), encoded by Aldh1b1 or Aldh4a1 or Aldh2.
- H+ + Glutaryl Coenzyme A + FAD -> CO2 + Crotonoyl Coenzyme A + FADH2 in the mitochondrion. Glutaryl-CoA dehydrogenase (mitochondria) (EC 1.3.8.6, 1.3.99.7), encoded by Gcdh.
- H+ + NADH + Acetoacetyl Coenzyme A <-> NAD+ + (S)-3-Hydroxybutanoyl Coenzyme A in the peroxisome. (S)-3-Hydroxybutanoyl-CoA:NAD oxidoreductase (EC 1.1.1.35), encoded by Ehhadh or Hsd17b4.
- (S)-3-Hydroxybutanoyl Coenzyme A <-> H2O + Crotonoyl Coenzyme A in the peroxisome. (S)-3-Hydroxybutanoyl-CoA hydro-lyase (EC 4.2.1.150, 4.2.1.17, 4.2.1.55), encoded by Ech1 or Ehhadh.
- H+ + L-Tryptophan -> CO2 + Tryptamine in the cytoplasm. L-Tryptophan decarboxy-lyase (EC 4.1.1.28), encoded by Ddc.
- H2O + Oxygen + Tryptamine -> Hydrogen Peroxide + Ammonium + Indol-3-Ylacetaldehyde in the cytoplasm. Tryptamine:oxygen oxidoreductase(deaminating)(flavin-containing) (EC 1.4.3.21, 1.4.3.22, 1.4.3.4, 1.4.3.5, 1.4.3.6, 1.5.3.17), encoded by Maob or Aoc1 or Maoa or Aoc2.
- H2O + NAD+ + Indol-3-Ylacetaldehyde -> 2 H+ + NADH + Indole-3-Acetate in the cytoplasm. Aldehyde dehydrogenase (indole-3-acetaldehyde, NAD) (EC 1.2.1.3), encoded by Aldh1a1 or Aldh1a2 or Aldh7a1 or Aldh9a1 or Aldh3a2.
- Oxygen + H+ + NADPH + Melatonin -> H2O + NADP+ + 6-Hydroxymelatonin in the cytoplasm. Melatonin:NADP oxidoreductase, encoded by Cyp2c29 or Cyp1a1 or Cyp1b1 or Cyp1a2.
- H2O + Melatonin <-> 2 H+ + 6-Hydroxymelatonin in the cytoplasm. RE2426, no gene assigned.
- Oxygen + 5,6,7,8-Tetrahydrobiopterin + L-Tryptophan -> 5-Hydroxy-L-Tryptophan + 4A-Hydroxytetrahydrobiopterin in the cytoplasm. L-Tryptophan,tetrahydrobiopterin:oxygen oxidoreductase (5-hydroxylating), encoded by Tph1 or Tph2.
- H+ + 5-Hydroxy-L-Tryptophan -> CO2 + Serotonin in the cytoplasm. 5-Hydroxy-L-tryptophan decarboxy-lyase (EC 4.1.1.28), encoded by Ddc.
- H2O + Oxygen + Serotonin -> Hydrogen Peroxide + Ammonium + (5-Hydroxyindol-3-Yl)Acetaldehyde in the cytoplasm. 5-Hydroxytryptamine:oxygen oxidoreductase(deaminating)(flavin-containing) (EC 1.4.3.21, 1.4.3.22, 1.4.3.4), encoded by Maoa or Maob.
- H2O + Oxygen + (5-Hydroxyindol-3-Yl)Acetaldehyde -> Hydrogen Peroxide + H+ + 5-Hydroxyindoleacetate in the cytoplasm. 5-Hydroxyindoleacetaldehyde:oxygen oxidoreductase (EC 1.2.3.1), encoded by Aox1.
- H2O + NAD+ + (5-Hydroxyindol-3-Yl)Acetaldehyde <-> 2 H+ + NADH + 5-Hydroxyindoleacetate in the cytoplasm. 5-Hydroxyindoleacetaldehyde:NAD+ oxidoreductase (EC 1.2.1.3), encoded by Aldh3a2 or Aldh2 or Aldh1b1 or Aldh9a1 or Aldh7a1.
- Oxygen + L-Tryptophan -> N-Formyl-L-Kynurenine in the cytoplasm. L Tryptophanoxygen 2 3 oxidoreductase  decyclizing (EC 1.13.11.11, 1.13.11.52), encoded by Tdo2 or Ido2 or Ido1.
- H2O + N-Formyl-L-Kynurenine -> H+ + Formate + L-Kynurenine in the cytoplasm. N Formyl L kynurenine amidohydrolase (EC 3.5.1.9), encoded by Afmid.
- Oxygen + H+ + NADPH + L-Kynurenine -> H2O + NADP+ + 3-Hydroxy-L-Kynurenine in the cytoplasm. Kynurenine 3 monooxygenase (EC 1.14.13.9), encoded by Kmo.
- H2O + N-Formylanthranilate <-> H+ + Formate + Anthranilate in the cytoplasm. N-Formylanthranilate amidohydrolase Tryptophan metabolism EC:3.5.1.9, encoded by Afmid.
- H+ + Glutaryl Coenzyme A + Ubiquinone-10 -> CO2 + Crotonoyl Coenzyme A + Ubiquinol-10 in the mitochondrion. Glutaryl Coenzyme A: (Acceptor) 2, 3-Oxidoreductase (Decarboxylating), encoded by Gcdh.
- 2 Acetyl Coenzyme A <-> CoA + Acetoacetyl Coenzyme A in the cytoplasm. Acetyl-CoA C-acetyltransferase (EC 2.3.1.9), encoded by Acat3 or Acat2.

Genes: Slc25a21, Ddc, Aox1, Maoa, Maob, Hadha, Hadhb, Acat1, Aldh1a1, Aldh1a2, Aldh7a1, Aldh9a1, Aldh3a2, Aldh1b1, Aldh4a1, Aldh2, Auh, Echs1, Ech1, Ehhadh, Afmid, Gcdh, Hsd17b10, Hadh, Hsd17b4, Kmo, Cyp2c29, Cyp1a1, Cyp1b1, Cyp1a2, Tph1, Tph2, Tdo2, Ido2, Ido1, Aoc1, Aoc2, Kyat1, Acat3, Acat2

Subsystem: Tryptophan metabolism